Bacillus_cereus_03BB108_SEED_model (yw595/SEED): Pyrimidine metabolism
Organism: Bacillus cereus 03BB108
61 reactions and 56 genes.
The model file names no subsystems; reactions are grouped by the subsystem or pathway that their identifiers have in BiGG, VMH, KEGG or MetaCyc, so a group may be only a fragment of its pathway.

1. 2',3'-Cyclic UMP 3'-nucleotidohydrolase (rxn02522), EC 3.1.4.16
   H2O + 2',3'-Cyclic UMP => 3'-UMP  (cytosol)
   Genes: (peg.4850) or (peg.836) or (peg.2129)

2. ATP:CMP phosphotransferase (rxn00364), EC 2.7.4.14, 2.7.4.25
   ATP + CMP <=> ADP + CDP  (cytosol)
   Genes: peg.4283

3. 2'-Deoxycytidine diphosphate:oxidized-thioredoxin 2'-oxidoreductase (rxn06076), EC 1.17.4.1
   CDP + trdrd => H2O + dCDP + trdox  (cytosol)
   Genes: peg.4152 and peg.4153 and peg.4155 and peg.4156 and peg.5717

4. dCTP:uridine 5'-phosphotransferase (rxn01674), EC 2.7.1.48
   Uridine + dCTP <=> UMP + dCDP  (cytosol)
   Genes: peg.2472

5. Uridine 5'-monophosphate phosphohydrolase (rxn00708), EC 3.1.3.5
   H2O + UMP => Phosphate + H+ + Uridine  (cytosol)
   Genes: (peg.4827) or (peg.203 and peg.836)

6. dGTP:uridine 5'-phosphotransferase (rxn01370), EC 2.7.1.48
   dGTP + Uridine <=> UMP + dGDP  (cytosol)
   Genes: peg.2472

7. ITP:uridine 5'-phosphotransferase (rxn00715), EC 2.7.1.48
   ITP + Uridine <=> IDP + UMP  (cytosol)
   Genes: (peg.2472) or (peg.113) or (peg.63)

8. ITP:cytidine 5'-phosphotransferase (rxn00707), EC 2.7.1.48
   ITP + Cytidine <=> CMP + IDP  (cytosol)
   Genes: peg.4283

9. UTP:uridine 5'-phosphotransferase (rxn00712), EC 2.7.1.48
   UTP + Uridine <=> UDP + UMP  (cytosol)
   Genes: peg.2472

10. dUTP:uridine 5'-phosphotransferase (rxn01679), EC 2.7.1.48
   Uridine + dUTP <=> UMP + dUDP  (cytosol)
   Genes: peg.2472

11. dATP:uridine 5'-phosphotransferase (rxn01129), EC 2.7.1.48
   dATP + Uridine <=> UMP + dADP  (cytosol)
   Genes: peg.2472

12. ATP:nucleoside-phosphate phosphotransferase (rxn00119), EC 2.7.4.4
   ATP + UMP <=> ADP + UDP  (cytosol)
   Genes: (peg.2265) or (peg.2631)

13. dTTP:uridine 5'-phosphotransferase (rxn01516), EC 2.7.1.48
   Uridine + TTP <=> UMP + dTDP  (cytosol)
   Genes: peg.2472

14. ATP:uridine 5'-phosphotransferase (rxn00709), EC 2.7.1.48
   ATP + Uridine <=> ADP + UMP  (cytosol)
   Genes: (peg.2472) or (peg.113) or (peg.63)

15. GTP:uridine 5'-phosphotransferase (rxn00713), EC 2.7.1.48
   GTP + Uridine <=> GDP + UMP  (cytosol)
   Genes: (peg.2472) or (peg.113) or (peg.63)

16. ATP:dTMP phosphotransferase (rxn01513), EC 2.7.4.9
   ATP + dTMP <=> ADP + dTDP  (cytosol)
   Genes: peg.5052

17. ATP:nucleoside-diphosphate phosphatransferase (rxn01512), EC 2.7.4.6
   ATP + dTDP <=> ADP + TTP  (cytosol)
   Genes: peg.4264

18. dTTP:cytidine 5'-phosphotransferase (rxn01515), EC 2.7.1.48
   TTP + Cytidine <=> CMP + dTDP  (cytosol)
   Genes: peg.2472

19. dATP:cytidine 5'-phosphotransferase (rxn01128), EC 2.7.1.48
   dATP + Cytidine <=> CMP + dADP  (cytosol)
   Genes: peg.2472

20. dUTP:cytidine 5'-phosphotransferase (rxn01706), EC 2.7.1.48
   dUTP + Cytidine <=> CMP + dUDP  (cytosol)
   Genes: peg.2472

21. ATP:nucleoside-diphosphate phosphatransferase (rxn01678), EC 2.7.4.6
   ATP + dUDP <=> ADP + dUTP  (cytosol)
   Genes: peg.4264

22. dUTP nucleotidohydrolase (rxn01519), EC 3.6.1.23
   H2O + dUTP => PPi + dUMP  (cytosol)
   Genes: (peg.6071) or (peg.5026)

23. 5,10-Methylenetetrahydrofolate:dUMP C-methyltransferase (rxn01520), EC 2.1.1.45
   5-10-Methylenetetrahydrofolate + dUMP => dTMP + Dihydrofolate  (cytosol)
   Genes: (peg.5865) or (peg.4509)

24. Thymidylate 5'-phosphohydrolase (rxn01145), EC 3.1.3.5
   H2O + dTMP => Phosphate + H+ + Thymidine  (cytosol)
   Genes: (peg.4827) or (peg.203 and peg.836)

25. 5'-nucleotidase (dUMP) (rxn01521), EC 3.1.3.5
   H2O + dUMP => Phosphate + H+ + Deoxyuridine  (cytosol)
   Genes: (peg.427) or (peg.3052) or (peg.4827) or (peg.203 and peg.836)

26. deoxyuridine:orthophosphate 2-deoxy-D-ribosyltransferase (rxn01799), EC 2.4.2.1
   Phosphate + H+ + Deoxyuridine <=> Uracil + deoxyribose-1-phosphate  (cytosol)
   Genes: (peg.4632 and peg.4812 and peg.4813) or (peg.5273)

27. Uridine:orthophosphate ribosyltransferase (rxn01366), EC 2.4.2.3
   Phosphate + H+ + Uridine <=> Uracil + Ribose 1-phosphate  (cytosol)
   Genes: peg.4632 and peg.4812

28. UMP:pyrophosphate phosphoribosyltransferase (rxn00711), EC 2.4.2.9
   Uracil + PRPP => PPi + UMP  (cytosol)
   Genes: peg.3347

29. Uracil hydro-lyase (adding D-ribose 5-phosphate) (rxn00776), EC 4.2.1.70
   Uracil + ribose-5-phosphate <=> H2O + Pseudouridine 5'-phosphate  (cytosol)
   Genes: (peg.1340 and peg.2247 and peg.2285 and peg.3348 and peg.3748 and peg.5282) or (peg.2247 and peg.2915)

30. Cytidine:orthophosphate alpha-D-ribosyltransferase (rxn01648), EC 2.4.2.2
   Phosphate + H+ + Cytidine <=> Cytosine + Ribose 1-phosphate  (cytosol)
   Genes: peg.4632 and peg.4812

31. Cytosine aminohydrolase (rxn00717), EC 3.5.4.1
   H2O + H+ + Cytosine => NH3 + Uracil  (cytosol)
   Genes: peg.2334

32. ATP:dTMP phosphotransferase (rxn01517), EC 2.7.4.4
   ATP + dUMP <=> ADP + dUDP  (cytosol)
   Genes: (peg.2265) or (peg.2631)

33. dGTP:cytidine 5'-phosphotransferase (rxn01510), EC 2.7.1.48
   dGTP + Cytidine <=> CMP + dGDP  (cytosol)
   Genes: peg.2472

34. ATP:nucleoside-diphosphate phosphatransferase (rxn01673), EC 2.7.4.6
   ATP + dCDP <=> ADP + dCTP  (cytosol)
   Genes: peg.4264

35. dCTP:cytidine 5'-phosphotransferase (rxn01705), EC 2.7.1.48
   dCTP + Cytidine <=> CMP + dCDP  (cytosol)
   Genes: peg.2472

36. ATP:CMP phosphotransferase (rxn01219), EC 2.7.4.14, 2.7.4.25
   ATP + dCMP <=> ADP + dCDP  (cytosol)
   Genes: peg.4283

37. TRDR (rxn05289), EC 1.8.1.9
   NADPH + H+ + trdox <=> NADP + trdrd  (cytosol)
   Genes: (peg.4285) or (peg.1546) or (peg.1082) or (peg.3317) or (peg.2832)

38. Ribonucleotide reductase: CTP (rxn05235), EC 1.17.4.2
   CTP + trdrd => H2O + dCTP + trdox  (cytosol)
   Genes: peg.2036

39. 2'-Deoxyuridine 5'-diphosphate:oxidized-thioredoxin (rxn06075), EC 1.17.4.1
   UDP + trdrd => H2O + dUDP + trdox  (cytosol)
   Genes: peg.4152 and peg.4153 and peg.4155 and peg.4156 and peg.5717

40. Ribonucleotide reductase: UTP (rxn05236), EC 1.17.4.2
   UTP + trdrd => H2O + dUTP + trdox  (cytosol)
   Genes: peg.2036

41. ATP:nucleoside-diphosphate phosphatransferase (rxn00409), EC 2.7.4.6
   ATP + CDP <=> ADP + CTP  (cytosol)
   Genes: peg.4264

42. UTP:ammonia ligase(ADP-forming) (rxn00410), EC 6.3.4.2
   ATP + NH3 + UTP <=> ADP + Phosphate + CTP + 2 H+  (cytosol)
   Genes: peg.3141

43. 5-Methylcytosine aminohydrolase (rxn01025), EC 3.5.4.1
   H2O + H+ + 5-Methylcytosine => NH3 + Thymine  (cytosol)
   Genes: peg.2334

44. 2'-Deoxycytidine 5'-monophosphate phosphohydrolase (rxn01218), EC 3.1.3.5
   H2O + dCMP => Phosphate + H+ + Deoxycytidine  (cytosol)
   Genes: (peg.4827) or (peg.203 and peg.836)

45. Deoxycytidine aminohydrolase (rxn01800), EC 3.5.4.5
   H2O + H+ + Deoxycytidine => NH3 + Deoxyuridine  (cytosol)
   Genes: (peg.3885 and peg.4633) or (peg.1166)

46. (S)-Dihydroorotate amidohydrolase (rxn01465), EC 3.5.2.3
   H2O + S-Dihydroorotate <=> H+ + N-Carbamoyl-L-aspartate  (cytosol)
   Genes: peg.5097

47. 2',3'-Cyclic CMP 3'-nucleotidohydrolase (rxn02762), EC 3.1.4.16
   H2O + 2',3'-Cyclic CMP => 3'-CMP  (cytosol)
   Genes: (peg.4850) or (peg.836) or (peg.2129)

48. ATP:nucleoside-diphosphate phosphatransferase (rxn00117), EC 2.7.4.6
   ATP + UDP <=> ADP + UTP  (cytosol)
   Genes: peg.4264

49. Uridine triphosphate pyrophosphohydrolase (rxn00463), EC 3.6.1.8
   H2O + UTP => PPi + UMP  (cytosol)
   Genes: peg.5026

50. UTP:cytidine 5'-phosphotransferase (rxn00368), EC 2.7.1.48
   UTP + Cytidine <=> UDP + CMP  (cytosol)
   Genes: (peg.2472) or (peg.113) or (peg.63)

51. UTP:ammonia ligase(ADP-forming) (rxn00412), EC 6.3.4.2
   H2O + ATP + L-Glutamine + UTP => ADP + Phosphate + L-Glutamate + CTP + 2 H+  (cytosol)
   Genes: peg.3141

52. Carbon-dioxide:L-glutamine amido-ligase (ADP-forming, (rxn00414), EC 6.3.5.5
   H2O + 2 ATP + L-Glutamine + H2CO3 => 2 ADP + Phosphate + L-Glutamate + H+ + Carbamoylphosphate  (cytosol)
   Genes: peg.5095 and peg.5096

53. Carbamoyl-phosphate:L-aspartate carbamoyltransferase (rxn01018), EC 2.1.3.2
   L-Aspartate + Carbamoylphosphate => Phosphate + 2 H+ + N-Carbamoyl-L-aspartate  (cytosol)
   Genes: peg.5098

54. dCMP aminohydrolase (rxn01217), EC 3.5.4.12
   H2O + H+ + dCMP => NH3 + dUMP  (cytosol)
   Genes: peg.2526

55. (S)-Dihydroorotate:oxygen oxidoreductase (rxn01360), EC 1.3.3.1
   O2 + S-Dihydroorotate => H2O2 + Orotate  (cytosol)
   Genes: peg.5093 and peg.5094

56. Orotidine-5'-phosphate:pyrophosphate phosphoribosyltransferase (rxn01362), EC 2.4.2.10
   PRPP + Orotate => PPi + Orotidylic acid  (cytosol)
   Genes: peg.5091

57. Orotidine-5'-phosphate carboxy-lyase (rxn00710), EC 4.1.1.23
   H+ + Orotidylic acid => CO2 + UMP  (cytosol)
   Genes: peg.5092

58. Cytidine-5'-monophosphate phosphohydrolase (rxn00363), EC 3.1.3.5
   H2O + CMP => Phosphate + H+ + Cytidine  (cytosol)
   Genes: (peg.4827) or (peg.203 and peg.836)

59. GTP:cytidine 5'-phosphotransferase (rxn00369), EC 2.7.1.48
   GTP + Cytidine <=> GDP + CMP  (cytosol)
   Genes: (peg.2472) or (peg.113) or (peg.63)

60. Cytidine aminohydrolase (rxn01368), EC 3.5.4.5
   H2O + H+ + Cytidine => NH3 + Uridine  (cytosol)
   Genes: (peg.3885 and peg.4633) or (peg.1166)

61. ATP:cytidine 5'-phosphotransferase (rxn00365), EC 2.7.1.48
   ATP + Cytidine <=> ADP + CMP  (cytosol)
   Genes: (peg.2472) or (peg.113) or (peg.63)

Genes: peg.2472, peg.4827, peg.203, peg.836, peg.5052, peg.4850, peg.2129, peg.4283, peg.2334, peg.113, peg.63, peg.5865, peg.4509, peg.5097, peg.3885, peg.4633, peg.1166, peg.4152, peg.4153, peg.4155, peg.4156, peg.5717, peg.4264, peg.5098, peg.5092, peg.2036, peg.427, peg.3052, peg.5095, peg.5096, peg.4632, peg.4812, peg.2526, peg.5026, peg.2265, peg.2631, peg.6071, peg.4285, peg.1546, peg.1082, peg.3317, peg.2832, peg.3141, peg.5091, peg.3347, peg.1340, peg.2247, peg.2285, peg.3348, peg.3748, peg.5282, peg.2915, peg.5093, peg.5094, peg.4813, peg.5273